AGORA 1.03 Dyadobacter fermentans DSM 18053: Pyrimidine synthesis
Organism: Dyadobacter fermentans DSM 18053
14 reactions and 15 genes.

- 2 ATP + L-glutamine + H2O + Bicarbonate -> 2 ADP + Carbamoyl phosphate + L-glutamate(1-) + 2 H+ + phosphate in the cytosol. Carbamoyl-Phosphate Synthase (Glutamine-Hydrolysing) (EC 6.3.5.5), encoded by 471854.4.peg.4463 or 471854.4.peg.5589.
- L-aspartate(1-) + Carbamoyl phosphate -> N-Carbamoyl-L-aspartate + H+ + phosphate in the cytosol. aspartate carbamoyltransferase (EC 2.1.3.2), encoded by 471854.4.peg.5398.
- (S)-dihydroorotate + H2O <-> N-Carbamoyl-L-aspartate + H+ in the cytosol. Dihydroorotase (EC 3.5.2.3), encoded by 471854.4.peg.3605 or 471854.4.peg.4365.
- ATP + L-glutamine + H2O + UTP -> ADP + CTP + L-glutamate(1-) + 2 H+ + phosphate in the cytosol. CTP Synthase (Glutamine) (EC 6.3.4.2), encoded by 471854.4.peg.1314.
- (S)-dihydroorotate + Ubiquinone-8 -> Orotate + Ubiquinol-8 in the cytosol. dihydoorotic acid dehydrogenase (quinone8), encoded by 471854.4.peg.4841.
- Orotate + 5-Phospho-alpha-D-ribose 1-diphosphate -> Orotidine 5-phosphate + Diphosphate in the cytosol. Orotidine-5-phosphate pyrophosphate phosphoribosyltransferase, encoded by 471854.4.peg.2268.
- H+ + Orotidine 5-phosphate -> CO2 + UMP in the cytosol. Orotidine-5-Phosphate Decarboxylase (EC 4.1.1.23), encoded by 471854.4.peg.5076.
- (S)-dihydroorotate + Menaquinone 8 -> Menaquinol 8 + Orotate in the cytosol. dihydroorotic acid (menaquinone-8), encoded by 471854.4.peg.4841.
- GTP + Thymidine -> dTMP + GDP + H+ in the cytosol. thymidine kinase GTPThymidine, no gene assigned.
- ATP + Uridine -> ADP + H+ + UMP in the cytosol. Uridine Kinase (ATP:Uridine) (EC 2.7.1.213, 2.7.1.48), encoded by g.1690.peg.4383.
- GTP + Uridine -> GDP + H+ + UMP in the cytosol. uridine kinase (GTP:Uridine) (EC 2.7.1.48), encoded by g.1690.peg.4383.
- ITP(3-) + Uridine -> H+ + IDP(3-) + UMP in the cytosol. Urik3 (EC 2.7.1.48), encoded by g.1690.peg.4383.
- dTTP + Uridine -> dTDP + H+ + UMP in the cytosol. uridine kinase (dTTP:Uridine), no gene assigned.
- alpha-D-Ribose 5-phosphate + uracil <-> H2O + Pseudouridine 5-phosphate in the cytosol. yUMP synthetase, encoded by (g.1690.peg.6 and g.1690.peg.1576) or (g.1690.peg.3664 and unknown genes and g.1690.peg.2775 and g.1690.peg.1869 and unknown gene).

Genes: 471854.4.peg.5398, 471854.4.peg.4463, 471854.4.peg.5589, 471854.4.peg.1314, 471854.4.peg.4841, 471854.4.peg.3605, 471854.4.peg.4365, 471854.4.peg.5076, 471854.4.peg.2268, g.1690.peg.4383, g.1690.peg.6, g.1690.peg.1576, g.1690.peg.3664, g.1690.peg.2775, g.1690.peg.1869